Arginine and proline metabolism in Faecalimonas nexilis
Subsystem of 29361.0 (lanl/friendlyNets), a genome-scale metabolic model of Faecalimonas nexilis. It holds 21 reactions and 40 genes.
The model file names no subsystems; reactions are grouped by the subsystem or pathway that their identifiers have in BiGG, VMH, KEGG or MetaCyc, so a group may be only a fragment of its pathway.

1. Creatinine iminohydrolase, EC 3.5.4.1, 3.5.4.21
   Creatinine + H2O + H+ <=> N-Methylhydantoin + NH3  (cytosol)
   Genes: MCC3675413.1

2. N2-Acetyl-L-ornithine:2-oxoglutarate aminotransferase, EC 2.6.1.11
   2-Oxoglutarate + N-Acetylornithine <=> 2-Acetamido-5-oxopentanoate + L-Glutamate  (cytosol)
   Genes: MCC3678084.1 or MCC3676038.1

3. ATP:L-glutamate 5-phosphotransferase, EC 2.7.2.11
   L-Glutamate + ATP => L-Glutamyl 5-phosphate + ADP  (cytosol)
   Genes: MCC3676044.1 or MCC3678078.1

4. L-glutamate-5-semialdehyde:NADP+ 5-oxidoreductase (phosphorylating), EC 1.2.1.41
   NADPH + H+ + L-Glutamyl 5-phosphate => L-Glutamate5-semialdehyde + NADP + Phosphate  (cytosol)
   Genes: MCC3678079.1 or MCC3676043.1

5. L-glutamate 5-semialdehyde dehydratase (spontaneous)
   L-Glutamate5-semialdehyde => H2O + H+ + 1-Pyrroline-5-carboxylate  (cytosol)

6. L-Proline:NADP+ 5-oxidoreductase, EC 1.5.1.2
   NADP + L-Proline <=> 1-Pyrroline-5-carboxylate + NADPH + 2 H+  (cytosol)
   Genes: MCC3677766.1

7. L-Proline:NAD+ 5-oxidoreductase, EC 1.5.1.2
   NAD + L-Proline <=> NADH + 2 H+ + 1-Pyrroline-5-carboxylate  (cytosol)
   Genes: MCC3677766.1

8. Acetyl-CoA:L-glutamate N-acetyltransferase, EC 2.3.1.1
   Acetyl-CoA + L-Glutamate => N-Acetyl-L-glutamate + CoA + H+  (cytosol)
   Genes: MCC3678082.1 or MCC3676040.1 or MCC3676918.1 or MCC3676790.1 or MCC3677099.1 or MCC3674261.1 or MCC3674223.1 or MCC3676435.1 or MCC3674194.1

9. N2-Acetyl-L-ornithine:L-glutamate N-acetyltransferase, EC 2.3.1.35
   N-Acetylornithine + L-Glutamate <=> Ornithine + N-Acetyl-L-glutamate  (cytosol)
   Genes: MCC3678082.1 or MCC3676040.1

10. L-ornithine ammonia-lyase (cyclizing; L-proline-forming), EC 4.3.1.12
   Ornithine => NH3 + L-Proline  (cytosol)
   Genes: MCC3676021.1

11. proline racemase, EC 5.1.1.4
   L-Proline <=> D-Proline  (cytosol)
   Genes: MCC3674788.1

12. 5-Aminopentanoate:lipoate oxidoreductase (cyclizing), EC 1.21.4.1, 1.4.1.12
   5-Aminopentanoate + Lipoate <=> D-Proline + Dihydrolipoate  (cytosol)
   Genes: MCC3674794.1 or MCC3674793.1 or MCC3674790.1 or MCC3674794.1 or MCC3674793.1 or MCC3674790.1 or MCC3674792.1

13. Carbamoyl-phosphate:L-ornithine carbamoyltransferase, EC 2.1.3.3
   Ornithine + Carbamoylphosphate => Phosphate + H+ + Citrulline  (cytosol)
   Genes: MCC3678158.1 or MCC3677921.1

14. ATP:N-acetyl-L-glutamate 5-phosphotransferase, EC 2.7.2.8
   ATP + N-Acetyl-L-glutamate <=> n-acetylglutamyl-phosphate + ADP  (cytosol)
   Genes: MCC3676039.1 or MCC3678083.1

15. N-acetyl-L-glutamate-5-semialdehyde:NADP+ 5-oxidoreductase (phosphrylating), EC 1.2.1.38
   NADPH + H+ + n-acetylglutamyl-phosphate => NADP + Phosphate + 2-Acetamido-5-oxopentanoate  (cytosol)
   Genes: MCC3678080.1 or MCC3676042.1

16. L-arginine carboxy-lyase (agmatine-forming), EC 4.1.1.19
   L-Arginine + H+ => Agmatine + CO2  (cytosol)
   Genes: MCC3677480.1 or MCC3678581.1

17. Agmatine amidinohydrolase, EC 3.5.3.11
   H2O + Agmatine => Urea + Putrescine  (cytosol)
   Genes: MCC3678583.1 or MCC3677482.1

18. carboxyspermidine:NADP+ oxidoreductase, EC 1.5.1.-, 1.5.1.43
   NADPH + H+ + Putrescine + L-Aspartate4-semialdehyde <=> H2O + NADP + (2S)-2-amino-5-[(3-aminopropyl)amino]pentanoate  (cytosol)
   Genes: MCC3678584.1 or MCC3677483.1

19. carboxyspermidine carboxy-lyase (spermidine-forming), EC 4.1.1.-, 4.1.1.96
   (2S)-2-amino-5-[(3-aminopropyl)amino]pentanoate + H+ => CO2 + Spermidine  (cytosol)
   Genes: MCC3677484.1 or MCC3678585.1

20. 4-Aminobutyraldehyde:NAD+ oxidoreductase, EC 1.2.1.3
   4-Aminobutanal + H2O + NADP => GABA + NADPH + 2 H+  (cytosol)
   Genes: MCC3678588.1 or MCC3677938.1 or MCC3678912.1

21. 4-aminobutanal:NAD+ 1-oxidoreductase, EC 1.2.1.-, 1.2.1.19, 1.2.1.3
   H2O + NAD + 4-Aminobutanal => NADH + 2 H+ + GABA  (cytosol)
   Genes: MCC3678588.1 or MCC3677938.1 or MCC3678912.1